Path2Models BMID000000140765: Bisphenol degradation
Organism: Agrobacterium tumefaciens (strain C58 / ATCC 33970)
7 reactions and 7 genes.
The model assigns no subsystems; reactions are grouped by the KEGG pathway of their KEGG reaction, so a group may be only a fragment of its pathway. Arrows are two-way because the pipeline did not curate directions.

1. R09102 (MNXR18597_i), EC 1.14.-.-
   Bis(4-hydroxyphenyl)methane ⇌ Bis(4-hydroxyphenyl)methanol  (intracellular)
   Genes: ATU_RS23735 [Atu6150] or ATU_RS23740 [Atu6151]

2. R09104 (MNXR18599_i), EC 1.14.-.-
   4,4'-Dihydroxybenzophenone ⇌ 4-Hydroxyphenyl-4-hydroxybenzoate  (intracellular)
   Genes: ATU_RS23735 [Atu6150] or ATU_RS23740 [Atu6151]

3. R06884 (MNXR16965_i), EC 1.14.13.-
   H2O + 2,2-bis(4-hydroxyphenyl)-1-propanol + NAD(+) ⇌ H(+) + NADH(2-) + bisphenol A + dioxygen  (intracellular)
   Genes: ATU_RS15930 [Atu3441] or ATU_RS15970 [Atu3450]

4. R06883 (MNXR16964_i), EC 1.14.-.-
   H2O + 1,2-bis(4-hydroxyphenyl)propan-2-ol + NAD(+) ⇌ H(+) + NADH(2-) + bisphenol A + dioxygen  (intracellular)
   Genes: ATU_RS23735 [Atu6150] or ATU_RS23740 [Atu6151]

5. R06888 (MNXR16969_i), EC 1.14.-.-
   H2O + 2,3-Bis(4-hydroxyphenyl)-1,2-propanediol + NAD(+) ⇌ H(+) + NADH(2-) + 2,2-bis(4-hydroxyphenyl)-1-propanol + dioxygen  (intracellular)
   Genes: ATU_RS23735 [Atu6150] or ATU_RS23740 [Atu6151]

6. R06891 (MNXR16972_i), EC 1.1.1.-
   H(+) + NADH(2-) + 4'-hydroxyacetophenone ⇌ 4-(1-hydroxyethyl)phenol + NAD(+)  (intracellular)
   Genes: ATU_RS10440 [Atu2138] or ATU_RS13705 [Atu2814] or ATU_RS24750 [Atu5173]

7. R06890 (MNXR16971_i), EC 1.14.13.-
   H2O + NADP(+) + 4-(1-hydroxyethyl)phenol ⇌ H(+) + dioxygen + NADPH + 4-ethylphenol  (intracellular)
   Genes: ATU_RS15930 [Atu3441] or ATU_RS15970 [Atu3450]